A KEGG organism pathway
Organism: Escherichia coli clone D i2 (Prokaryotes > Bacteria > Enterobacteria > Escherichia)
Genes are placed on KEGG's reference pathway by orthology. The organism may not use every step.

## Reaction sequence 1
Step 1: L-Aspartate => 4-Phospho-L-aspartate. ATP + L-Aspartate <=> ADP + 4-Phospho-L-aspartate (R00480, EC 2.7.2.4). Catalysed by aspartate kinase: lysC (i02_4579); bifunctional aspartokinase / homoserine dehydrogenase 1: thrA (i02_0001); bifunctional aspartokinase / homoserine dehydrogenase 2: metL (i02_4485).
Step 2: 4-Phospho-L-aspartate => L-Aspartate 4-semialdehyde. L-Aspartate 4-semialdehyde + Orthophosphate + NADP+ <=> 4-Phospho-L-aspartate + NADPH + H+ (R02291, EC 1.2.1.11). Catalysed by aspartate-semialdehyde dehydrogenase: asd (i02_3891).
Step 3: L-Aspartate 4-semialdehyde => (2S,4S)-4-Hydroxy-2,3,4,5-tetrahydrodipicolinate. L-Aspartate 4-semialdehyde + Pyruvate <=> (2S,4S)-4-Hydroxy-2,3,4,5-tetrahydrodipicolinate + H2O (R10147, EC 4.3.3.7). Catalysed by 4-hydroxy-tetrahydrodipicolinate synthase: i02_0731, dapA (i02_2802).
Step 4: (2S,4S)-4-Hydroxy-2,3,4,5-tetrahydrodipicolinate => 2,3,4,5-Tetrahydrodipicolinate. 2,3,4,5-Tetrahydrodipicolinate + NAD+ + H2O <=> (2S,4S)-4-Hydroxy-2,3,4,5-tetrahydrodipicolinate + NADH + H+ (R04198, EC 1.17.1.8). Catalysed by 4-hydroxy-tetrahydrodipicolinate reductase: dapB (i02_0030). Alternatively: 2,3,4,5-Tetrahydrodipicolinate + NADP+ + H2O <=> (2S,4S)-4-Hydroxy-2,3,4,5-tetrahydrodipicolinate + NADPH + H+ (R04199, EC 1.17.1.8). Catalysed by 4-hydroxy-tetrahydrodipicolinate reductase: dapB.
Step 5: 2,3,4,5-Tetrahydrodipicolinate => N-Succinyl-2-L-amino-6-oxoheptanedioate. Succinyl-CoA + 2,3,4,5-Tetrahydrodipicolinate + H2O <=> CoA + N-Succinyl-2-L-amino-6-oxoheptanedioate (R04365, EC 2.3.1.117). Catalysed by 2,3,4,5-tetrahydropyridine-2,6-dicarboxylate N-succinyltransferase: dapD (i02_0185).
Step 6: N-Succinyl-2-L-amino-6-oxoheptanedioate <=> N-Succinyl-LL-2,6-diaminoheptanedioate. N-Succinyl-LL-2,6-diaminoheptanedioate + 2-Oxoglutarate <=> N-Succinyl-2-L-amino-6-oxoheptanedioate + L-Glutamate (R04475, EC 2.6.1.17). Catalysed by acetylornithine/N-succinyldiaminopimelate aminotransferase: argD (i02_3806).
Step 7: N-Succinyl-LL-2,6-diaminoheptanedioate => LL-2,6-Diaminoheptanedioate. N-Succinyl-LL-2,6-diaminoheptanedioate + H2O <=> Succinate + LL-2,6-Diaminoheptanedioate (R02734, EC 3.5.1.18). Catalysed by succinyl-diaminopimelate desuccinylase: dapE (i02_2795).
Step 8: LL-2,6-Diaminoheptanedioate <=> meso-2,6-Diaminoheptanedioate (R02735, EC 5.1.1.7). Catalysed by diaminopimelate epimerase: dapF (i02_4323).
Step 9: meso-2,6-Diaminoheptanedioate => L-Lysine. meso-2,6-Diaminoheptanedioate <=> L-Lysine + CO2 (R00451, EC 4.1.1.20). Catalysed by diaminopimelate decarboxylase: lysA (i02_3154).

## Further reactions
  meso-2,6-Diaminoheptanedioate => UDP-N-acetylmuramoyl-L-alanyl-gamma-D-glutamyl-meso-2,6-diaminopimelate. ATP + UDP-N-acetylmuramoyl-L-alanyl-D-glutamate + meso-2,6-Diaminoheptanedioate <=> ADP + Orthophosphate + UDP-N-acetylmuramoyl-L-alanyl-gamma-D-glutamyl-meso-2,6-diaminopimelate (R02788, EC 6.3.2.13). Catalysed by UDP-N-acetylmuramoyl-L-alanyl-D-glutamate--2,6-diaminopimelate ligase: murE (i02_0094).
  UDP-N-acetylmuramoyl-L-alanyl-gamma-D-glutamyl-meso-2,6-diaminopimelate => UDP-N-acetylmuramoyl-L-alanyl-D-glutamyl-6-carboxy-L-lysyl-D-alanyl-D-alanine. ATP + UDP-N-acetylmuramoyl-L-alanyl-gamma-D-glutamyl-meso-2,6-diaminopimelate + D-Alanyl-D-alanine <=> ADP + Orthophosphate + UDP-N-acetylmuramoyl-L-alanyl-D-glutamyl-6-carboxy-L-lysyl-D-alanyl-D-alanine (R04617, EC 6.3.2.10). Catalysed by UDP-N-acetylmuramoyl-tripeptide--D-alanyl-D-alanine ligase: murF (i02_0095).
  L-Homoserine <=> L-Aspartate 4-semialdehyde. L-Homoserine + NAD+ <=> L-Aspartate 4-semialdehyde + NADH + H+ (R01773, EC 1.1.1.3). Catalysed by bifunctional aspartokinase / homoserine dehydrogenase 1: thrA; bifunctional aspartokinase / homoserine dehydrogenase 2: metL.
  L-Homoserine <=> L-Aspartate 4-semialdehyde. L-Homoserine + NADP+ <=> L-Aspartate 4-semialdehyde + NADPH + H+ (R01775, EC 1.1.1.3). Catalysed by bifunctional aspartokinase / homoserine dehydrogenase 1: thrA; bifunctional aspartokinase / homoserine dehydrogenase 2: metL.

Name of this pathway: Lysine biosynthesis - Escherichia coli clone D i2
KEGG pathway eld00300
Class: Metabolism > Amino acid metabolism

## Modules complete in this genome
  Lysine biosynthesis, succinyl-DAP pathway, aspartate => lysine (M00016)
